Pyruvate metabolism in Ligilactobacillus salivarius
Subsystem of 1624.0 (lanl/friendlyNets), a genome-scale metabolic model of Ligilactobacillus salivarius. It holds 5 reactions and 7 genes.
The model file names no subsystems; reactions are grouped by the subsystem or pathway that their identifiers have in BiGG, VMH, KEGG or MetaCyc, so a group may be only a fragment of its pathway.

reaction | equation | compartment | EC | gene rule | PMID
rxn00500_c0: (R)-Lactate:NAD+ oxidoreductase | D-Lactate + NAD ⇌ NADH + Pyruvate + H+ | cytosol | 1.1.1.28 | WP_003699658.1 or WP_003699447.1 | -
rxn00152_c0: Pyruvate:oxygen 2-oxidoreductase (phosphorylating) | O2 + Phosphate + Pyruvate + H+ → H2O2 + Acetylphosphate + CO2 | cytosol | 1.2.3.3 | WP_003701439.1 or WP_035150213.1 | -
rxn00227_c0: Acetyl phosphate phosphohydrolase | H2O + Acetylphosphate → Phosphate + Acetate + H+ | cytosol | 3.6.1.7 | PTA89_RS02975 | -
rxn00159_c0: (S)-malate:NAD+ oxidoreductase (decarboxylating) | NAD + L-Malate → NADH + CO2 + Pyruvate | cytosol | 1.1.1.38, 1.1.1.39 | WP_035150363.1 | -
rxn00157_c0: Acetyl-CoA:formate C-acetyltransferase | Acetyl-CoA + Formate → CoA + Pyruvate | cytosol | 2.3.1.54 | WP_003699486.1 | -